Metabolic pathways - Exiguobacterium sp. U13-1 (part 6 of 7)
KEGG pathway exu01100
Organism: Exiguobacterium sp. U13-1 (Prokaryotes > Bacteria > Bacilli > Exiguobacterium)
Projected from a reference pathway through KEGG orthologs, so not all of it need apply to this organism.

Further reactions
  CMP <=> Cytidine. CMP + H2O <=> Cytidine + Orthophosphate (R00511, EC 3.1.3.5). Catalysed by 5'-nucleotidase: ESP131_14945.
  Cytidine <=> Uridine. Cytidine + H2O <=> Uridine + Ammonia (R01878, EC 3.5.4.5). Catalysed by cytidine deaminase: ESP131_06735, ESP131_11275.
  Cytidine <=> Cytosine. Cytidine + Orthophosphate <=> Cytosine + alpha-D-Ribose 1-phosphate (R02296, EC 2.4.2.2). Catalysed by pyrimidine-nucleoside phosphorylase: deoA.
  CMP <=> Cytidine. ATP + Cytidine <=> ADP + CMP (R00513, EC 2.7.1.48). Catalysed by uridine kinase: ESP131_13660.
  CMP <=> Cytidine. UTP + Cytidine <=> UDP + CMP (R00516). Catalysed by uridine kinase: ESP131_13660.
  CMP <=> Cytidine. GTP + Cytidine <=> GDP + CMP (R00517, EC 2.7.1.48). Catalysed by uridine kinase: ESP131_13660.
  CMP <=> Cytidine. dATP + Cytidine <=> dADP + CMP (R01548). Catalysed by uridine kinase: ESP131_13660.
  CMP <=> Cytidine. dGTP + Cytidine <=> dGDP + CMP (R02091). Catalysed by uridine kinase: ESP131_13660.
  CMP <=> Cytidine. dCTP + Cytidine <=> dCDP + CMP (R02371). Catalysed by uridine kinase: ESP131_13660.
  CMP <=> Cytidine. dUTP + Cytidine <=> dUDP + CMP (R02372). Catalysed by uridine kinase: ESP131_13660.
  CDP <=> CMP. ATP + CMP <=> ADP + CDP (R00512, EC 2.7.4.25). Catalysed by CMP/dCMP kinase: ESP131_12360.
  dUDP <=> dUMP. ATP + dUMP <=> ADP + dUDP (R02098, EC 2.7.4.9). Catalysed by dTMP kinase: ESP131_02430.
  dUMP <=> dCMP. dCMP + H2O <=> dUMP + Ammonia (R01663, EC 3.5.4.12). Catalysed by dCMP deaminase: ESP131_12070.
  dUTP <=> UTP. UTP + Formate <=> dUTP + CO2 + H2O (R11635, EC 1.1.98.6). Catalysed by ribonucleoside-triphosphate reductase (formate): ESP131_07850.
  CTP <=> dCTP. CTP + Formate <=> dCTP + CO2 + H2O (R11636, EC 1.1.98.6). Catalysed by ribonucleoside-triphosphate reductase (formate): ESP131_07850.
  L-Serine <=> Dehydroalanine. L-Serine <=> Dehydroalanine + H2O (R00590, EC 4.3.1.17). Catalysed by L-serine dehydratase: ESP131_12895, ESP131_12900.
  L-Serine <=> 5,10-Methylenetetrahydromethanopterin. L-Serine + 5,6,7,8-Tetrahydromethanopterin <=> 5,10-Methylenetetrahydromethanopterin + Glycine + H2O (R09099, EC 2.1.2.1). Catalysed by glycine hydroxymethyltransferase: ESP131_00365.
  D-Glycerate <=> 2-Hydroxy-3-oxopropanoate. D-Glycerate + NAD+ <=> 2-Hydroxy-3-oxopropanoate + NADH + H+ (R01745, EC 1.1.1.60). Catalysed by 2-hydroxy-3-oxopropionate reductase: ESP131_03220.
  D-Glycerate <=> 2-Hydroxy-3-oxopropanoate. D-Glycerate + NADP+ <=> 2-Hydroxy-3-oxopropanoate + NADPH + H+ (R01747, EC 1.1.1.60). Catalysed by 2-hydroxy-3-oxopropionate reductase: ESP131_03220.
  Chitobiose <=> N-Acetyl-D-glucosamine. Chitobiose + H2O <=> 2 N-Acetyl-D-glucosamine (R00022, EC 3.2.1.52). Catalysed by beta-N-acetylhexosaminidase: ESP131_07310, ESP131_08535.
  Uroporphyrinogen I <=> Coproporphyrinogen I. Uroporphyrinogen I <=> Coproporphyrinogen I + 4 CO2 (R04972, EC 4.1.1.37). Catalysed by uroporphyrinogen decarboxylase: ESP131_06140.
  Heme <=> Heme O. Heme + H2O + trans,trans-Farnesyl diphosphate <=> Heme O + Diphosphate (R07411, EC 2.5.1.141). Catalysed by heme o synthase: ESP131_13275.
  Heme O <=> Heme A. Heme O + H2O + 2 Acceptor <=> Heme A + 2 Reduced acceptor (R07412, EC 1.17.99.9). Catalysed by heme a synthase: ESP131_13280.
  Hydroxyproline <=> L-1-Pyrroline-3-hydroxy-5-carboxylate. Hydroxyproline + NAD+ <=> L-1-Pyrroline-3-hydroxy-5-carboxylate + NADH + H+ (R03291, EC 1.5.1.2). Catalysed by pyrroline-5-carboxylate reductase: ESP131_01445.
  Hydroxyproline <=> L-1-Pyrroline-3-hydroxy-5-carboxylate. Hydroxyproline + NADP+ <=> L-1-Pyrroline-3-hydroxy-5-carboxylate + NADPH + H+ (R03293, EC 1.5.1.2). Catalysed by pyrroline-5-carboxylate reductase: ESP131_01445.
  alpha-D-Ribose 1-phosphate <=> D-Ribose 5-phosphate (R01057, EC 5.4.2.2, 5.4.2.7). Catalysed by phosphoglucomutase: ESP131_06015; phosphopentomutase: ESP131_07620.
  UMP <=> Uridine. UMP + H2O <=> Uridine + Orthophosphate (R00963, EC 3.1.3.5). Catalysed by 5'-nucleotidase: ESP131_14945.
  UMP <=> Uracil. UMP + Diphosphate <=> Uracil + 5-Phospho-alpha-D-ribose 1-diphosphate (R00966, EC 2.4.2.9). Catalysed by uracil phosphoribosyltransferase: ESP131_00335; pyrimidine operon attenuation protein / uracil phosphoribosyltransferase: ESP131_13070.
  UMP <=> Uridine. UTP + Uridine <=> UDP + UMP (R00967). Catalysed by uridine kinase: ESP131_13660.
  UMP <=> Uridine. GTP + Uridine <=> GDP + UMP (R00968, EC 2.7.1.48). Catalysed by uridine kinase: ESP131_13660.
  UMP <=> Uridine. ITP + Uridine <=> IDP + UMP (R00970). Catalysed by uridine kinase: ESP131_13660.
  UMP <=> Uridine. dGTP + Uridine <=> dGDP + UMP (R01880). Catalysed by uridine kinase: ESP131_13660.
  UMP <=> Uridine. dTTP + Uridine <=> dTDP + UMP (R02097). Catalysed by uridine kinase: ESP131_13660.
  UMP <=> Uridine. dCTP + Uridine <=> dCDP + UMP (R02327). Catalysed by uridine kinase: ESP131_13660.
  UMP <=> Uridine. dUTP + Uridine <=> dUDP + UMP (R02332). Catalysed by uridine kinase: ESP131_13660.
  Thiamin diphosphate <=> Thiamin monophosphate. Thiamin diphosphate + H2O <=> Thiamin monophosphate + Orthophosphate (R00615, EC 3.6.1.-). Catalysed by ribosome biogenesis GTPase / thiamine phosphate phosphatase: ESP131_05590, ESP131_12940.
  Thiamin diphosphate <=> Thiamin triphosphate. Thiamin diphosphate + ADP <=> Thiamin triphosphate + AMP (R11319, EC 2.7.4.3). Catalysed by adenylate kinase: ESP131_02975.
  Inositol 1-phosphate <=> myo-Inositol. Inositol 1-phosphate + H2O <=> myo-Inositol + Orthophosphate (R01185, EC 3.1.3.25). Catalysed by myo-inositol-1(or 4)-monophosphatase: ESP131_13340.
  Menaquinone <=> Menaquinol. Menaquinone + H+ + NADH <=> Menaquinol + NAD+ (R02964, EC 1.6.5.2). Catalysed by NAD(P)H dehydrogenase (quinone): ESP131_00690; NAD(P)H dehydrogenase (quinone): ESP131_03200.
  2-Polyprenyl-6-methoxy-1,4-benzoquinone <=> 2-Polyprenyl-3-methyl-6-methoxy-1,4-benzoquinone. 2-Polyprenyl-6-methoxy-1,4-benzoquinone + S-Adenosyl-L-methionine <=> 2-Polyprenyl-3-methyl-6-methoxy-1,4-benzoquinone + S-Adenosyl-L-homocysteine (R08774). Catalysed by demethylmenaquinone methyltransferase / 2-methoxy-6-polyprenyl-1,4-benzoquinol methylase: ESP131_12320.
  Links Ubiquinol and Ubiquinone. 2 Ubiquinol + Oxygen + 4 H+ <=> 2 Ubiquinone + 2 H2O + 4 H+ (R11325, EC 7.1.1.7). Catalysed by cytochrome bd ubiquinol oxidase subunit I: ESP131_13415; cytochrome bd ubiquinol oxidase subunit II: ESP131_13410.
  L-Homocysteine <=> Hydrogen sulfide. L-Homocysteine + H2O <=> Hydrogen sulfide + Ammonia + 2-Oxobutanoate (R01283, EC 4.4.1.2). Catalysed by cystathionine gamma-lyase / homocysteine desulfhydrase: ESP131_15010.
  L-Homocysteine <=> L-Methionine. S-Methyl-L-methionine + L-Homocysteine <=> 2 L-Methionine (R11063, EC 2.1.1.10). Catalysed by homocysteine S-methyltransferase: ESP131_01890.
  meso-2,6-Diaminoheptanedioate <=> UDP-N-acetylmuramoyl-L-alanyl-gamma-D-glutamyl-meso-2,6-diaminopimelate. ATP + UDP-N-acetylmuramoyl-L-alanyl-D-glutamate + meso-2,6-Diaminoheptanedioate <=> ADP + Orthophosphate + UDP-N-acetylmuramoyl-L-alanyl-gamma-D-glutamyl-meso-2,6-diaminopimelate (R02788, EC 6.3.2.13). Catalysed by UDP-N-acetylmuramoyl-L-alanyl-D-glutamate--2,6-diaminopimelate ligase: ESP131_12480, ESP131_14205.
  UDP-N-acetylmuramoyl-L-alanyl-gamma-D-glutamyl-meso-2,6-diaminopimelate <=> UDP-N-acetylmuramoyl-L-alanyl-D-glutamyl-6-carboxy-L-lysyl-D-alanyl-D-alanine. ATP + UDP-N-acetylmuramoyl-L-alanyl-gamma-D-glutamyl-meso-2,6-diaminopimelate + D-Alanyl-D-alanine <=> ADP + Orthophosphate + UDP-N-acetylmuramoyl-L-alanyl-D-glutamyl-6-carboxy-L-lysyl-D-alanyl-D-alanine (R04617, EC 6.3.2.10). Catalysed by UDP-N-acetylmuramoyl-tripeptide--D-alanyl-D-alanine ligase: ESP131_13150.
  UDP-N-acetylmuramoyl-L-alanyl-D-glutamyl-6-carboxy-L-lysyl-D-alanyl-D-alanine <=> Undecaprenyl-diphospho-N-acetylmuramoyl-L-alanyl-D-glutamyl-meso-2,6-diaminopimeloyl-D-alanyl-D-alanine. UDP-N-acetylmuramoyl-L-alanyl-D-glutamyl-6-carboxy-L-lysyl-D-alanyl-D-alanine + di-trans,poly-cis-Undecaprenyl phosphate <=> UMP + Undecaprenyl-diphospho-N-acetylmuramoyl-L-alanyl-D-glutamyl-meso-2,6-diaminopimeloyl-D-alanyl-D-alanine (R05630, EC 2.7.8.13). Catalysed by phospho-N-acetylmuramoyl-pentapeptide-transferase: ESP131_13145.
  Undecaprenyl-diphospho-N-acetylmuramoyl-L-alanyl-D-glutamyl-meso-2,6-diaminopimeloyl-D-alanyl-D-alanine <=> Undecaprenyl-diphospho-N-acetylmuramoyl-(N-acetylglucosamine)-L-alanyl-D-glutamyl-meso-2,6-diaminopimeloyl-D-alanyl-D-alanine. Undecaprenyl-diphospho-N-acetylmuramoyl-L-alanyl-D-glutamyl-meso-2,6-diaminopimeloyl-D-alanyl-D-alanine + UDP-N-acetyl-alpha-D-glucosamine <=> Undecaprenyl-diphospho-N-acetylmuramoyl-(N-acetylglucosamine)-L-alanyl-D-glutamyl-meso-2,6-diaminopimeloyl-D-alanyl-D-alanine + UDP (R05032, EC 2.4.1.227). Catalysed by UDP-N-acetylglucosamine--N-acetylmuramyl-(pentapeptide) pyrophosphoryl-undecaprenol N-acetylglucosamine transferase: ESP131_13135.
  Sucrose <=> D-Glucose + D-Fructose. Sucrose + H2O <=> D-Fructose + D-Glucose (R00801, EC 3.2.1.10, 3.2.1.20, 3.2.1.26). Catalysed by oligo-1,6-glucosidase: ESP131_12010, ESP131_15990; alpha-glucosidase: ESP131_03795; beta-fructofuranosidase: ESP131_06180.
  alpha,alpha'-Trehalose 6-phosphate <=> D-Glucose. H2O + alpha,alpha'-Trehalose 6-phosphate <=> D-Glucose + D-Glucose 6-phosphate (R00837, EC 3.2.1.93). Catalysed by trehalose-6-phosphate hydrolase: ESP131_00435.
  Cellobiose <=> D-Glucose. Cellobiose + H2O <=> 2 D-Glucose (R00306, EC 3.2.1.21). Catalysed by beta-glucosidase: ESP131_02005; beta-glucosidase: ESP131_04125.
  Cellodextrin <=> Cellobiose. Cellodextrin + (n-2) H2O <=> (n-2) D-Glucose + Cellobiose (R02887, EC 3.2.1.21). Catalysed by beta-glucosidase: ESP131_02005; beta-glucosidase: ESP131_04125.
  beta-D-Glucoside <=> D-Glucose. beta-D-Glucoside + H2O <=> D-Glucose + ROH (R03527, EC 3.2.1.21). Catalysed by beta-glucosidase: ESP131_02005; beta-glucosidase: ESP131_04125.
  D-Glucuronolactone <=> D-Glucarate. D-Glucuronolactone + NAD+ + 2 H2O <=> D-Glucarate + NADH + H+ (R02957, EC 1.2.1.3). Catalysed by aldehyde dehydrogenase (NAD+): ESP131_04475, ESP131_05530.
  Indole-3-acetaldehyde <=> Indole-3-acetate. Indole-3-acetaldehyde + NAD+ + H2O <=> Indole-3-acetate + NADH + H+ (R02678, EC 1.2.1.3). Catalysed by aldehyde dehydrogenase (NAD+): ESP131_04475, ESP131_05530.
  L-Formylkynurenine <=> Formylanthranilate. L-Formylkynurenine + H2O <=> Formylanthranilate + L-Alanine (R03936, EC 3.7.1.3). Catalysed by kynureninase: ESP131_03360.
  Formylanthranilate <=> Anthranilate. Formylanthranilate + H2O <=> Formate + Anthranilate (R00988, EC 3.5.1.9). Catalysed by arylformamidase: ESP131_03345.
  Anthranilate <=> L-Kynurenine. L-Kynurenine + H2O <=> Anthranilate + L-Alanine (R00987, EC 3.7.1.3). Catalysed by kynureninase: ESP131_03360.
  3-Hydroxyanthranilate <=> Cinnavalininate. 2 3-Hydroxyanthranilate + 4 Oxygen <=> Cinnavalininate + 2 Superoxide + 2 Hydrogen peroxide + 2 H+ (R02670, EC 1.11.1.6). Catalysed by catalase: ESP131_14260.
  Nicotinate D-ribonucleotide <=> Nicotinate. Nicotinate D-ribonucleotide + Diphosphate + ADP + Orthophosphate <=> Nicotinate + 5-Phospho-alpha-D-ribose 1-diphosphate + ATP + H2O + H+ (R01724, EC 6.3.4.21). Catalysed by nicotinate phosphoribosyltransferase: ESP131_01035.
  Nicotinate D-ribonucleotide <=> Nicotinate D-ribonucleoside. Nicotinate D-ribonucleotide + H2O <=> Nicotinate D-ribonucleoside + Orthophosphate (R03346, EC 3.1.3.5). Catalysed by 5'-nucleotidase: ESP131_14945.
  Nicotinate D-ribonucleoside <=> Nicotinate. Nicotinate D-ribonucleoside + Orthophosphate <=> Nicotinate + alpha-D-Ribose 1-phosphate + H+ (R02295, EC 2.4.2.1). Catalysed by purine-nucleoside phosphorylase: ESP131_07625; purine-nucleoside phosphorylase: ESP131_05525.
  NAD+ <=> NADP+. ATP + NAD+ <=> ADP + NADP+ (R00104, EC 2.7.1.23). Catalysed by NAD+ kinase: ESP131_13540, ppnK (ESP131_14445).
  dGDP <=> dGTP. dGTP + Pyruvate <=> dGDP + Phosphoenolpyruvate (R01858, EC 2.7.1.40). Catalysed by pyruvate kinase: ESP131_14360.
  dGDP <=> dGMP. ATP + dGMP <=> ADP + dGDP (R02090, EC 2.7.4.8). Catalysed by guanylate kinase: ESP131_10470, ESP131_12980.
  dCDP <=> dCMP. ATP + dCMP <=> ADP + dCDP (R01665, EC 2.7.4.25). Catalysed by CMP/dCMP kinase: ESP131_12360.
  4-Methyl-2-oxopentanoate <=> L-Leucine. L-Leucine + H2O + NAD+ <=> 4-Methyl-2-oxopentanoate + Ammonia + NADH + H+ (R01088, EC 1.4.1.9). Catalysed by leucine dehydrogenase: ESP131_07200.
  Links Enzyme N6-(lipoyl)lysine + 4-Methyl-2-oxopentanoate and [Dihydrolipoyllysine-residue (2-methylpropanoyl)transferase] S-(3-methylbutanoyl)dihydrolipoyllysine. 4-Methyl-2-oxopentanoate + Enzyme N6-(lipoyl)lysine <=> [Dihydrolipoyllysine-residue (2-methylpropanoyl)transferase] S-(3-methylbutanoyl)dihydrolipoyllysine + CO2 (R01702, EC 1.2.4.4). Catalysed by 2-oxoisovalerate dehydrogenase E1 component subunit alpha: ESP131_04425, ESP131_07215; 2-oxoisovalerate dehydrogenase E1 component subunit beta: ESP131_04420, ESP131_07220.
  L-Alanine <=> Pyruvate. L-Alanine + NAD+ + H2O <=> Pyruvate + Ammonia + NADH + H+ (R00396, EC 1.4.1.1). Catalysed by alanine dehydrogenase: ESP131_01305.
  L-Alanine <=> D-Alanine (R00401, EC 5.1.1.1). Catalysed by alanine racemase: ESP131_01000, ESP131_05020.
  2,3-Dihydroxytoluene <=> 2-Hydroxy-6-keto-2,4-heptadienoate. 2,3-Dihydroxytoluene + Oxygen <=> 2-Hydroxy-6-keto-2,4-heptadienoate (R04089, EC 1.13.11.2). Catalysed by catechol 2,3-dioxygenase: ESP131_03885.
  N(omega)-Hydroxyarginine <=> Nitric oxide. 2 N(omega)-Hydroxyarginine + Reduced flavodoxin + 2 Oxygen <=> 2 L-Citrulline + 2 Nitric oxide + Oxidized flavodoxin + 2 H2O (R11713, EC 1.14.14.47). Catalysed by nitric-oxide synthase, bacterial: ESP131_04215.
  L-Arginine <=> N(omega)-Hydroxyarginine. 2 L-Arginine + 2 Reduced flavodoxin + 2 Oxygen <=> 2 N(omega)-Hydroxyarginine + 2 Oxidized flavodoxin + 2 H2O (R11712, EC 1.14.14.47). Catalysed by nitric-oxide synthase, bacterial: ESP131_04215.
  L-Citrulline <=> L-Arginine. 2 L-Arginine + 3 Reduced flavodoxin + 4 Oxygen <=> 2 L-Citrulline + 2 Nitric oxide + 3 Oxidized flavodoxin + 4 H2O (R11711, EC 1.14.14.47). Catalysed by nitric-oxide synthase, bacterial: ESP131_04215.
  Indole <=> L-Tryptophan. L-Serine + Indole <=> L-Tryptophan + H2O (R00674, EC 4.2.1.20). Catalysed by tryptophan synthase alpha chain: ESP131_07265; tryptophan synthase beta chain: ESP131_07260.
  Pyridoxamine phosphate <=> Pyridoxamine. ATP + Pyridoxamine <=> ADP + Pyridoxamine phosphate (R02493, EC 2.7.1.35). Catalysed by pyridoxine kinase: ESP131_01465.
  D-Glucono-1,5-lactone <=> beta-D-Glucose. beta-D-Glucose + NAD+ <=> D-Glucono-1,5-lactone + NADH + H+ (R01520, EC 1.1.1.47). Catalysed by glucose 1-dehydrogenase: ESP131_03505.
  D-Glucono-1,5-lactone <=> beta-D-Glucose. beta-D-Glucose + NADP+ <=> D-Glucono-1,5-lactone + NADPH + H+ (R01521, EC 1.1.1.47). Catalysed by glucose 1-dehydrogenase: ESP131_03505.
  D-Gluconic acid <=> 6-Phospho-D-gluconate. ATP + D-Gluconic acid <=> ADP + 6-Phospho-D-gluconate (R01737, EC 2.7.1.12). Catalysed by gluconokinase: ESP131_01915.
  O-Phospho-L-serine <=> L-Cysteine. O-Phospho-L-serine + Hydrogen sulfide <=> L-Cysteine + Orthophosphate (R07274, EC 2.5.1.47). Catalysed by cysteine synthase: ESP131_02605.
  Thiamine <=> 5-(2-Hydroxyethyl)-4-methylthiazole + 4-Amino-5-hydroxymethyl-2-methylpyrimidine. Thiamine + H2O <=> 4-Amino-5-hydroxymethyl-2-methylpyrimidine + 5-(2-Hydroxyethyl)-4-methylthiazole + H+ (R02133, EC 3.5.99.2). Catalysed by thiaminase (transcriptional activator TenA): ESP131_07305.
  4-Amino-5-aminomethyl-2-methylpyrimidine <=> 4-Amino-5-hydroxymethyl-2-methylpyrimidine. 4-Amino-5-aminomethyl-2-methylpyrimidine + H2O <=> 4-Amino-5-hydroxymethyl-2-methylpyrimidine + Ammonia (R09993, EC 3.5.99.2). Catalysed by thiaminase (transcriptional activator TenA): ESP131_07305.
  Tryptamine <=> Indole-3-acetaldehyde. Tryptamine + H2O + Oxygen <=> Indole-3-acetaldehyde + Ammonia + Hydrogen peroxide (R02173, EC 1.4.3.4). Catalysed by monoamine oxidase: ESP131_10395.
  Thymine <=> Thymidine. Thymidine + Orthophosphate <=> Thymine + 2-Deoxy-D-ribose 1-phosphate (R01570, EC 2.4.2.2). Catalysed by pyrimidine-nucleoside phosphorylase: deoA.
  Thymidine <=> dTMP. ATP + Thymidine <=> ADP + dTMP (R01567, EC 2.7.1.21). Catalysed by thymidine kinase: ESP131_00500.
  Thymidine <=> dTMP. dTMP + H2O <=> Thymidine + Orthophosphate (R01569, EC 3.1.3.5). Catalysed by 5'-nucleotidase: ESP131_14945.
  3-Hydroxypimeloyl-CoA <=> 3-Oxopimeloyl-CoA. 3-Hydroxypimeloyl-CoA + NAD+ <=> 3-Oxopimeloyl-CoA + NADH + H+ (R05305, EC 1.1.1.35). Catalysed by 3-hydroxyacyl-CoA dehydrogenase: ESP131_15060.
  3-Oxopimeloyl-CoA <=> Glutaryl-CoA. 3-Oxopimeloyl-CoA + CoA <=> Glutaryl-CoA + Acetyl-CoA (R05586, EC 2.3.1.16). Catalysed by acetyl-CoA acyltransferase: ESP131_15055.
  Biotin <=> Biotinyl-5'-AMP. ATP + Biotin <=> Diphosphate + Biotinyl-5'-AMP (R01074, EC 6.3.4.15). Catalysed by BirA family transcriptional regulator, biotin operon repressor / biotin---[acetyl-CoA-carboxylase] ligase: ESP131_12230.
  Biotinyl-5'-AMP <=> Holo-[carboxylase]. Biotinyl-5'-AMP + Apo-[carboxylase] <=> AMP + Holo-[carboxylase] (R05145, EC 6.3.4.15). Catalysed by BirA family transcriptional regulator, biotin operon repressor / biotin---[acetyl-CoA-carboxylase] ligase: ESP131_12230.
  HCO3- <=> CO2. HCO3- + H+ <=> CO2 + H2O (R10092, EC 4.2.1.1). Catalysed by carbonic anhydrase: ESP131_08745.
  Starch <=> Dextrin. Starch <=> Dextrin + Maltose (R02112, EC 3.2.1.1, 3.2.1.133). Catalysed by alpha-amylase: ESP131_06900, ESP131_07500; cyclomaltodextrinase / maltogenic alpha-amylase / neopullulanase: ESP131_06375, ESP131_06395, ESP131_11755.
  Cyclomaltodextrin <=> Maltodextrin. Cyclomaltodextrin + H2O <=> Maltodextrin (R03122, EC 3.2.1.54). Catalysed by cyclomaltodextrinase / maltogenic alpha-amylase / neopullulanase: ESP131_06375, ESP131_06395, ESP131_11755.
  Maltodextrin <=> Maltose. Maltodextrin + H2O <=> Maltose (R11262, EC 3.2.1.1, 3.2.1.133). Catalysed by alpha-amylase: ESP131_06900, ESP131_07500; cyclomaltodextrinase / maltogenic alpha-amylase / neopullulanase: ESP131_06375, ESP131_06395, ESP131_11755.
  Maltose <=> D-Glucose. Maltose + H2O <=> 2 D-Glucose (R00028, EC 3.2.1.20). Catalysed by alpha-glucosidase: ESP131_03795.
  Maltose <=> D-Glucose. Maltose + Orthophosphate <=> D-Glucose + beta-D-Glucose 1-phosphate (R01555, EC 2.4.1.8). Catalysed by maltose phosphorylase: ESP131_06405.
  Tetrahydrobiopterin <=> 4a-Hydroxytetrahydrobiopterin. L-Phenylalanine + Tetrahydrobiopterin + Oxygen <=> L-Tyrosine + 4a-Hydroxytetrahydrobiopterin (R07211, EC 1.14.16.1). Catalysed by phenylalanine-4-hydroxylase: ESP131_07900.
  4a-Hydroxytetrahydrobiopterin <=> Dihydrobiopterin. 4a-Hydroxytetrahydrobiopterin <=> Dihydrobiopterin + H2O (R04734, EC 4.2.1.96). Catalysed by 4a-hydroxytetrahydrobiopterin dehydratase: ESP131_01025.
  Tetrahydrobiopterin <=> 7,8-Dihydrobiopterin. Tetrahydrobiopterin + NADP+ <=> 7,8-Dihydrobiopterin + NADPH + H+ (R11765, EC 1.5.1.3). Catalysed by dihydrofolate reductase: ESP131_12025.
  Naringenin <=> Naringenin 7-O-beta-D-glucoside. Naringenin 7-O-beta-D-glucoside + H2O <=> Naringenin + beta-D-Glucose (R13081, EC 3.2.1.21). Catalysed by beta-glucosidase: ESP131_02005; beta-glucosidase: ESP131_04125.
  Tyramine <=> 4-Hydroxyphenylacetaldehyde. Tyramine + H2O + Oxygen <=> 4-Hydroxyphenylacetaldehyde + Ammonia + Hydrogen peroxide (R02382, EC 1.4.3.4). Catalysed by monoamine oxidase: ESP131_10395.
  (S)-4-Hydroxymandelonitrile <=> Dhurrin. Dhurrin + H2O <=> (S)-4-Hydroxymandelonitrile + beta-D-Glucose (R10035, EC 3.2.1.21). Catalysed by beta-glucosidase: ESP131_02005; beta-glucosidase: ESP131_04125.
  Reduced FMN <=> FMN. Reduced FMN + NADP+ <=> FMN + NADPH + H+ (R05706, EC 1.5.1.38). Catalysed by FMN reductase (NADPH): ESP131_05375.
  S-(Hydroxymethyl)glutathione <=> S-Formylglutathione. S-(Hydroxymethyl)glutathione + NAD+ <=> S-Formylglutathione + NADH + H+ (R06983, EC 1.1.1.284). Catalysed by S-(hydroxymethyl)glutathione dehydrogenase / alcohol dehydrogenase: ESP131_14335.
  Dopamine <=> 3,4-Dihydroxyphenylacetaldehyde. Dopamine + H2O + Oxygen <=> 3,4-Dihydroxyphenylacetaldehyde + Ammonia + Hydrogen peroxide (R04300, EC 1.4.3.4). Catalysed by monoamine oxidase: ESP131_10395.
  3-Methoxytyramine <=> 3-Methoxy-4-hydroxyphenylacetaldehyde. 3-Methoxytyramine + H2O + Oxygen <=> 3-Methoxy-4-hydroxyphenylacetaldehyde + Hydrogen peroxide + Ammonia (R04890, EC 1.4.3.4). Catalysed by monoamine oxidase: ESP131_10395.
  Propanoate <=> Propanoyl-CoA. ATP + Propanoate + CoA <=> AMP + Diphosphate + Propanoyl-CoA (R00925, EC 6.2.1.1). Catalysed by acetyl-CoA synthetase: ESP131_14490.
  Propanoate <=> Propanoyl phosphate. ATP + Propanoate <=> ADP + Propanoyl phosphate (R01353, EC 2.7.2.1). Catalysed by acetate kinase: ESP131_14430.
  D-Tagatose 6-phosphate <=> D-Tagatose 1,6-bisphosphate. D-Tagatose 6-phosphate + ATP <=> D-Tagatose 1,6-bisphosphate + ADP (R03236, EC 2.7.1.11). Catalysed by 6-phosphofructokinase 1: ESP131_14365.
  D-Tagatose 6-phosphate <=> D-Tagatose 1,6-bisphosphate. CTP + D-Tagatose 6-phosphate <=> CDP + D-Tagatose 1,6-bisphosphate (R03237, EC 2.7.1.11). Catalysed by 6-phosphofructokinase 1: ESP131_14365.
  D-Tagatose 6-phosphate <=> D-Tagatose 1,6-bisphosphate. UTP + D-Tagatose 6-phosphate <=> UDP + D-Tagatose 1,6-bisphosphate (R03238, EC 2.7.1.11). Catalysed by 6-phosphofructokinase 1: ESP131_14365.
  D-Tagatose 6-phosphate <=> D-Tagatose 1,6-bisphosphate. ITP + D-Tagatose 6-phosphate <=> IDP + D-Tagatose 1,6-bisphosphate (R03239, EC 2.7.1.11). Catalysed by 6-phosphofructokinase 1: ESP131_14365.
  myo-Inositol 4-phosphate <=> myo-Inositol. myo-Inositol 4-phosphate + H2O <=> myo-Inositol + Orthophosphate (R01186, EC 3.1.3.25). Catalysed by myo-inositol-1(or 4)-monophosphatase: ESP131_13340.
  Glycerone <=> Glycerone phosphate. Phosphoenolpyruvate + Glycerone <=> Pyruvate + Glycerone phosphate (R01012, EC 2.7.1.121). Catalysed by phosphoenolpyruvate---glycerone phosphotransferase subunit DhaK: ESP131_08055; phosphoenolpyruvate---glycerone phosphotransferase subunit DhaL: ESP131_08060; phosphoenolpyruvate---glycerone phosphotransferase subunit DhaM: ESP131_08065.
  Glycerone <=> Glycerol. Glycerol + NAD+ <=> Glycerone + NADH + H+ (R01034, EC 1.1.1.6). Catalysed by glycerol dehydrogenase: ESP131_08460.
  4-Aminobutyraldehyde <=> 4-Aminobutanoate. 4-Aminobutyraldehyde + NADP+ + H2O <=> 4-Aminobutanoate + NADPH + H+ (R01986, EC 1.2.1.3). Catalysed by aldehyde dehydrogenase (NAD+): ESP131_04475, ESP131_05530.
  4-Aminobutyraldehyde <=> 4-Aminobutanoate. 4-Aminobutyraldehyde + NAD+ + H2O <=> 4-Aminobutanoate + NADH + H+ (R02549, EC 1.2.1.3). Catalysed by aldehyde dehydrogenase (NAD+): ESP131_04475, ESP131_05530.
  Putrescine <=> N-Acetylputrescine. Acetyl-CoA + Putrescine <=> CoA + N-Acetylputrescine (R01154, EC 2.3.1.57). Catalysed by diamine N-acetyltransferase: ESP131_03250.
  5-Hydroxy-N-formylkynurenine <=> 5-Hydroxykynurenine. 5-Hydroxy-N-formylkynurenine + H2O <=> 5-Hydroxykynurenine + Formate (R04911, EC 3.5.1.9). Catalysed by arylformamidase: ESP131_03345.
  L-Noradrenaline <=> 3,4-Dihydroxymandelaldehyde. L-Noradrenaline + H2O + Oxygen <=> 3,4-Dihydroxymandelaldehyde + Ammonia + Hydrogen peroxide (R02532, EC 1.4.3.4). Catalysed by monoamine oxidase: ESP131_10395.
  3,4-Dihydroxymandelaldehyde <=> L-Adrenaline. L-Adrenaline + H2O + Oxygen <=> 3,4-Dihydroxymandelaldehyde + Methylamine + Hydrogen peroxide (R02919, EC 1.4.3.4). Catalysed by monoamine oxidase: ESP131_10395.
  L-Metanephrine <=> 3-Methoxy-4-hydroxyphenylglycolaldehyde. L-Metanephrine + H2O + Oxygen <=> 3-Methoxy-4-hydroxyphenylglycolaldehyde + Hydrogen peroxide + Methylamine (R04894, EC 1.4.3.4). Catalysed by monoamine oxidase: ESP131_10395.
  3,4-Dihydroxymandelaldehyde <=> 3,4-Dihydroxyphenylethyleneglycol. 3,4-Dihydroxyphenylethyleneglycol + NAD+ <=> 3,4-Dihydroxymandelaldehyde + NADH + H+ (R04880, EC 1.1.1.1). Catalysed by alcohol dehydrogenase: ESP131_11615; S-(hydroxymethyl)glutathione dehydrogenase / alcohol dehydrogenase: ESP131_14335; acetaldehyde dehydrogenase / alcohol dehydrogenase: ESP131_08755.
  L-Normetanephrine <=> 3-Methoxy-4-hydroxyphenylglycolaldehyde. L-Normetanephrine + H2O + Oxygen <=> 3-Methoxy-4-hydroxyphenylglycolaldehyde + Ammonia + Hydrogen peroxide (R04893, EC 1.4.3.4). Catalysed by monoamine oxidase: ESP131_10395.
  L-Glutamate 5-semialdehyde <=> L-Glutamate. L-Glutamate 5-semialdehyde + NAD+ + H2O <=> L-Glutamate + NADH + H+ (R00245, EC 1.2.1.88). Catalysed by 1-pyrroline-5-carboxylate dehydrogenase: ESP131_15875.
  3'-Phosphoadenylyl sulfate <=> Adenylyl sulfate. 3'-Phosphoadenylyl sulfate + H2O <=> Adenylyl sulfate + Orthophosphate (R00508, EC 3.1.3.7). Catalysed by bifunctional oligoribonuclease and PAP phosphatase NrnA: ESP131_14395.
  Raffinose <=> Sucrose. Raffinose + H2O <=> D-Galactose + Sucrose (R01103, EC 3.2.1.22). Catalysed by alpha-galactosidase: ESP131_04375, ESP131_09500.
  Raffinose <=> Melibiose. Raffinose + H2O <=> Melibiose + D-Fructose (R02410, EC 3.2.1.26). Catalysed by beta-fructofuranosidase: ESP131_06180.
  Melibiose <=> D-Glucose. Melibiose + H2O <=> D-Galactose + D-Glucose (R01101, EC 3.2.1.22). Catalysed by alpha-galactosidase: ESP131_04375, ESP131_09500.
  Stachyose <=> D-Gal alpha 1->6D-Gal alpha 1->6D-Glucose. Stachyose + H2O <=> D-Gal alpha 1->6D-Gal alpha 1->6D-Glucose + D-Fructose (R03635, EC 3.2.1.26). Catalysed by beta-fructofuranosidase: ESP131_06180.
  D-Gal alpha 1->6D-Gal alpha 1->6D-Glucose <=> D-Galactose. D-Gal alpha 1->6D-Gal alpha 1->6D-Glucose + H2O <=> D-Galactose + Melibiose (R05549, EC 3.2.1.22). Catalysed by alpha-galactosidase: ESP131_04375, ESP131_09500.
  Raffinose <=> Stachyose. Stachyose + H2O <=> Raffinose + D-Galactose (R03634, EC 3.2.1.22). Catalysed by alpha-galactosidase: ESP131_04375, ESP131_09500.
  sn-Glycerol 3-phosphate <=> Glycerone phosphate. sn-Glycerol 3-phosphate + NAD+ <=> Glycerone phosphate + NADH + H+ (R00842, EC 1.1.1.94). Catalysed by glycerol-3-phosphate dehydrogenase (NAD(P)+): ESP131_12340.
  sn-Glycerol 3-phosphate <=> Glycerone phosphate. sn-Glycerol 3-phosphate + NADP+ <=> Glycerone phosphate + NADPH + H+ (R00844, EC 1.1.1.94). Catalysed by glycerol-3-phosphate dehydrogenase (NAD(P)+): ESP131_12340.
  sn-Glycerol 3-phosphate <=> Glycerol. ATP + Glycerol <=> ADP + sn-Glycerol 3-phosphate (R00847, EC 2.7.1.30). Catalysed by glycerol kinase: ESP131_06220, ESP131_08075.
  sn-Glycerol 3-phosphate <=> Glycerone phosphate. sn-Glycerol 3-phosphate + FAD <=> Glycerone phosphate + FADH2 (R00848, EC 1.1.5.3). Catalysed by glycerol-3-phosphate dehydrogenase: ESP131_03475, ESP131_06225.
  sn-Glycerol 3-phosphate <=> 1-Acyl-sn-glycerol 3-phosphate. Acyl phosphate + sn-Glycerol 3-phosphate <=> 1-Acyl-sn-glycerol 3-phosphate + Orthophosphate (R12241, EC 2.3.1.275). Catalysed by acyl phosphate:glycerol-3-phosphate acyltransferase: ESP131_08260, ESP131_10735.
  1,2-Diacyl-sn-glycerol <=> Phosphatidate. ATP + 1,2-Diacyl-sn-glycerol <=> ADP + Phosphatidate (R02240, EC 2.7.1.107). Catalysed by diacylglycerol kinase (ATP): ESP131_15825.
  1,2-Diacyl-sn-glycerol <=> 3-D-Glucosyl-1,2-diacylglycerol. UDP-glucose + 1,2-Diacyl-sn-glycerol <=> UDP + 3-D-Glucosyl-1,2-diacylglycerol (R02689, EC 2.4.1.315). Catalysed by processive 1,2-diacylglycerol beta-glucosyltransferase: ESP131_09880.
